One subsystem of EMBL GEMs Paenibacillus tuaregi Marseille P2472, a genome-scale metabolic model of Paenibacillus tuaregi Marseille P2472: 7 reactions and 8 genes.
The model file names no subsystems; reactions are grouped by the subsystem or pathway that their identifiers have in BiGG, VMH, KEGG or MetaCyc, so a group may be only a fragment of its pathway.

reaction | equation | compartment | EC | gene rule | PMID
Acetate kinase | Acetate + ATP <=> Acetyl phosphate + ADP | cytosol | 2.7.2.15 | WP_068617208.1 | -
Acetyl-CoA synthetase | Acetate + ATP + CoA => Acetyl-CoA + AMP + Diphosphate | cytosol | 6.2.1.1 | WP_068616719.1 or (WP_068614754.1 and WP_068616719.1) | -
Acetaldehyde dehydrogenase (acetylating) | Acetaldehyde + CoA + NAD+ <=> Acetyl-CoA + H+ + NADH | cytosol | 1.2.1.10 | WP_068616872.1 | -
Aldose reductase (acetol) | Acetol + H+ + NADPH => (S)-Propane-1,2-diol + NADP+ | cytosol | - | - | -
Pyruvate formate lyase | CoA + Pyruvate => Acetyl-CoA + Formate | cytosol | 2.3.1.54 | WP_068616874.1 or (WP_068616874.1 and WP_068616875.1) | -
Alcohol dehydrogenase  reverse rxn  acetaldehyde   ethanol | Acetaldehyde + H+ + NADH => Ethanol + NAD+ | cytosol | 1.1.1.71 | WP_068619167.1 or WP_068621374.1 | -
Alcohol dehydrogenase (ethanol) | Ethanol + NAD+ <=> Acetaldehyde + H+ + NADH | cytosol | 1.1.1.71 | WP_068619167.1 or WP_068621374.1 | -

Genes: WP_068616872.1, WP_068617208.1, WP_068616719.1, WP_068614754.1, WP_068619167.1, WP_068621374.1, WP_068616874.1, WP_068616875.1

Subsystem: Pyruvate metabolism